Lysine degradation in [Clostridium] sp. CAG:510 (metagenomic species pangenome msp_0273)
Subsystem of Gut microbiome atlas model msp_0273, a genome-scale metabolic model of [Clostridium] sp. CAG:510 (metagenomic species pangenome msp_0273). It holds 3 reactions.
The model file names no subsystems; reactions are grouped by the subsystem or pathway that their identifiers have in BiGG, VMH, KEGG or MetaCyc, so a group may be only a fragment of its pathway.

1. L-Lysine carboxy-lyase, EC 4.1.1.18
   L-Lysine + H+ → CO2 + Cadaverine  (cytosol)

2. 4-Trimethylammoniobutanal:NAD+ 1-oxidoreductase, EC 1.2.1.3, 1.2.1.47
   H2O + NAD + 4-Trimethylammoniobutanal → NADH + 2 H+ + gamma-butyrobetaine  (cytosol)

3. 5,10-Methylenetetrahydrofolate:glycine hydroxymethyltransferase, EC 2.1.2.1, 4.1.2.-
   Glycine + 4-Trimethylammoniobutanal ⇌ 3-Hydroxy-N6,N6,N6-trimethyl-L-lysine  (cytosol)